A KEGG organism pathway
Organism: Paraglaciecola psychrophila (Prokaryotes > Bacteria > other Gammaproteobacteria > Paraglaciecola) (part 2 of 8)
The steps and any description are KEGG's general ones. This genome's genes are matched to them by orthology.

[Reaction sequence 7]
1. 5-Phospho-alpha-D-ribose 1-diphosphate + L-Glutamine <=> 5-Phosphoribosylamine. 5-Phosphoribosylamine + Diphosphate + L-Glutamate <=> L-Glutamine + 5-Phospho-alpha-D-ribose 1-diphosphate + H2O (R01072, EC 2.4.2.14). Catalysed by amidophosphoribosyltransferase: C427_3331.
2. 5-Phosphoribosylamine <=> 5'-Phosphoribosylglycinamide. ATP + 5-Phosphoribosylamine + Glycine <=> ADP + Orthophosphate + 5'-Phosphoribosylglycinamide (R04144, EC 6.3.4.13). Catalysed by phosphoribosylamine---glycine ligase: C427_5508.
3. 5'-Phosphoribosylglycinamide <=> 5'-Phosphoribosyl-N-formylglycinamide. 10-Formyltetrahydrofolate + 5'-Phosphoribosylglycinamide <=> Tetrahydrofolate + 5'-Phosphoribosyl-N-formylglycinamide (R04325, EC 2.1.2.2). Catalysed by phosphoribosylglycinamide formyltransferase 1: C427_2506.
4. 5'-Phosphoribosyl-N-formylglycinamide <=> 2-(Formamido)-N1-(5'-phosphoribosyl)acetamidine. ATP + 5'-Phosphoribosyl-N-formylglycinamide + L-Glutamine + H2O <=> ADP + Orthophosphate + 2-(Formamido)-N1-(5'-phosphoribosyl)acetamidine + L-Glutamate (R04463, EC 6.3.5.3). Catalysed by phosphoribosylformylglycinamidine synthase: C427_3768.
5. 2-(Formamido)-N1-(5'-phosphoribosyl)acetamidine <=> Aminoimidazole ribotide. ATP + 2-(Formamido)-N1-(5'-phosphoribosyl)acetamidine <=> ADP + Orthophosphate + Aminoimidazole ribotide (R04208, EC 6.3.3.1). Catalysed by phosphoribosylformylglycinamidine cyclo-ligase: C427_2508.
6. Aminoimidazole ribotide <=> 5-Carboxyamino-1-(5-phospho-D-ribosyl)imidazole. ATP + Aminoimidazole ribotide + HCO3- <=> ADP + Orthophosphate + 5-Carboxyamino-1-(5-phospho-D-ribosyl)imidazole (R07404, EC 6.3.4.18). Catalysed by 5-(carboxyamino)imidazole ribonucleotide synthase: C427_0156.
7. 5-Carboxyamino-1-(5-phospho-D-ribosyl)imidazole <=> 1-(5-Phospho-D-ribosyl)-5-amino-4-imidazolecarboxylate (R07405, EC 5.4.99.18). Catalysed by 5-(carboxyamino)imidazole ribonucleotide mutase: C427_0157.
8. 1-(5-Phospho-D-ribosyl)-5-amino-4-imidazolecarboxylate <=> 1-(5'-Phosphoribosyl)-5-amino-4-(N-succinocarboxamide)-imidazole. ATP + 1-(5-Phospho-D-ribosyl)-5-amino-4-imidazolecarboxylate + L-Aspartate <=> ADP + Orthophosphate + 1-(5'-Phosphoribosyl)-5-amino-4-(N-succinocarboxamide)-imidazole (R04591, EC 6.3.2.6). Catalysed by phosphoribosylaminoimidazole-succinocarboxamide synthase: C427_2523.
9. 1-(5'-Phosphoribosyl)-5-amino-4-(N-succinocarboxamide)-imidazole <=> 1-(5'-Phosphoribosyl)-5-amino-4-imidazolecarboxamide. 1-(5'-Phosphoribosyl)-5-amino-4-(N-succinocarboxamide)-imidazole <=> Fumarate + 1-(5'-Phosphoribosyl)-5-amino-4-imidazolecarboxamide (R04559, EC 4.3.2.2). Catalysed by adenylosuccinate lyase: C427_1998.
10. 1-(5'-Phosphoribosyl)-5-amino-4-imidazolecarboxamide <=> 1-(5'-Phosphoribosyl)-5-formamido-4-imidazolecarboxamide. 10-Formyltetrahydrofolate + 1-(5'-Phosphoribosyl)-5-amino-4-imidazolecarboxamide <=> Tetrahydrofolate + 1-(5'-Phosphoribosyl)-5-formamido-4-imidazolecarboxamide (R04560, EC 2.1.2.3). Catalysed by phosphoribosylaminoimidazolecarboxamide formyltransferase / IMP cyclohydrolase: C427_5510.
11. 1-(5'-Phosphoribosyl)-5-formamido-4-imidazolecarboxamide <=> IMP. IMP + H2O <=> 1-(5'-Phosphoribosyl)-5-formamido-4-imidazolecarboxamide (R01127, EC 3.5.4.10). Catalysed by phosphoribosylaminoimidazolecarboxamide formyltransferase / IMP cyclohydrolase: C427_5510.

[Reaction sequence 8]
1. 5-Phospho-alpha-D-ribose 1-diphosphate <=> 1-(5-Phospho-D-ribosyl)-ATP. 1-(5-Phospho-D-ribosyl)-ATP + Diphosphate <=> ATP + 5-Phospho-alpha-D-ribose 1-diphosphate (R01071, EC 2.4.2.17). Catalysed by ATP phosphoribosyltransferase: C427_3910, hisG (C427_3911).
2. 1-(5-Phospho-D-ribosyl)-ATP <=> Phosphoribosyl-AMP. 1-(5-Phospho-D-ribosyl)-ATP + H2O <=> Phosphoribosyl-AMP + Diphosphate (R04035, EC 3.6.1.31). Catalysed by phosphoribosyl-AMP cyclohydrolase / phosphoribosyl-ATP pyrophosphohydrolase: C427_3919.
3. Phosphoribosyl-AMP <=> 5-(5-Phospho-D-ribosylaminoformimino)-1-(5-phosphoribosyl)-imidazole-4-carboxamide. Phosphoribosyl-AMP + H2O <=> 5-(5-Phospho-D-ribosylaminoformimino)-1-(5-phosphoribosyl)-imidazole-4-carboxamide (R04037, EC 3.5.4.19). Catalysed by phosphoribosyl-AMP cyclohydrolase / phosphoribosyl-ATP pyrophosphohydrolase: C427_3919.
4. 5-(5-Phospho-D-ribosylaminoformimino)-1-(5-phosphoribosyl)-imidazole-4-carboxamide <=> N-(5'-Phospho-D-1'-ribulosylformimino)-5-amino-1-(5''-phospho-D-ribosyl)-4-imidazolecarboxamide (R04640, EC 5.3.1.16). Catalysed by phosphoribosylformimino-5-aminoimidazole carboxamide ribotide isomerase: C427_3916.
5. N-(5'-Phospho-D-1'-ribulosylformimino)-5-amino-1-(5''-phospho-D-ribosyl)-4-imidazolecarboxamide <=> D-erythro-1-(Imidazol-4-yl)glycerol 3-phosphate. N-(5'-Phospho-D-1'-ribulosylformimino)-5-amino-1-(5''-phospho-D-ribosyl)-4-imidazolecarboxamide + L-Glutamine <=> D-erythro-1-(Imidazol-4-yl)glycerol 3-phosphate + 1-(5'-Phosphoribosyl)-5-amino-4-imidazolecarboxamide + L-Glutamate (R04558, EC 4.3.2.10). Catalysed by imidazole glycerol-phosphate synthase subunit HisF: C427_3918; imidazole glycerol-phosphate synthase subunit HisH: hisH (C427_3915).
6. D-erythro-1-(Imidazol-4-yl)glycerol 3-phosphate <=> 3-(Imidazol-4-yl)-2-oxopropyl phosphate. D-erythro-1-(Imidazol-4-yl)glycerol 3-phosphate <=> 3-(Imidazol-4-yl)-2-oxopropyl phosphate + H2O (R03457, EC 4.2.1.19). Catalysed by imidazoleglycerol-phosphate dehydratase / histidinol-phosphatase: C427_3914.
7. 3-(Imidazol-4-yl)-2-oxopropyl phosphate <=> L-Histidinol phosphate. L-Histidinol phosphate + 2-Oxoglutarate <=> 3-(Imidazol-4-yl)-2-oxopropyl phosphate + L-Glutamate (R03243, EC 2.6.1.9). Catalysed by histidinol-phosphate aminotransferase: C427_1196, C427_3913.
8. L-Histidinol phosphate <=> L-Histidinol. L-Histidinol phosphate + H2O <=> L-Histidinol + Orthophosphate (R03013, EC 3.1.3.15). Catalysed by imidazoleglycerol-phosphate dehydratase / histidinol-phosphatase: C427_3914.
9. L-Histidinol <=> L-Histidinal. L-Histidinol + NAD+ <=> L-Histidinal + NADH + H+ (R03012, EC 1.1.1.23). Catalysed by histidinol dehydrogenase: C427_3912.
10. L-Histidinal <=> L-Histidine. L-Histidinal + H2O + NAD+ <=> L-Histidine + NADH + H+ (R01163, EC 1.1.1.23). Catalysed by histidinol dehydrogenase: C427_3912.

[Reaction sequence 9]
1. alpha-D-Glucose <=> alpha-D-Glucose 6-phosphate. ATP + alpha-D-Glucose <=> ADP + alpha-D-Glucose 6-phosphate (R01786, EC 2.7.1.2). Catalysed by glucokinase: C427_4551.
2. alpha-D-Glucose 6-phosphate <=> D-Fructose 6-phosphate. Reaction R13199 (pgi), as in step 9 of reaction sequence 4.
3. D-Fructose 6-phosphate <=> D-Fructose 1,6-bisphosphate. ATP + D-Fructose 6-phosphate <=> ADP + D-Fructose 1,6-bisphosphate (R00756, EC 2.7.1.11). Catalysed by 6-phosphofructokinase 1: C427_3268.
4. D-Fructose 1,6-bisphosphate <=> Glycerone phosphate + D-Glyceraldehyde 3-phosphate (R01068, EC 4.1.2.13). Catalysed by fructose-bisphosphate aldolase, class I: C427_1514.
5. Glycerone phosphate <=> D-Glyceraldehyde 3-phosphate. D-Glyceraldehyde 3-phosphate <=> Glycerone phosphate (R01015, EC 5.3.1.1). Catalysed by triosephosphate isomerase (TIM): C427_3463.
6. D-Glyceraldehyde 3-phosphate <=> 3-Phospho-D-glyceroyl phosphate. D-Glyceraldehyde 3-phosphate + Orthophosphate + NAD+ <=> 3-Phospho-D-glyceroyl phosphate + NADH + H+ (R01061, EC 1.2.1.12). Catalysed by glyceraldehyde 3-phosphate dehydrogenase (phosphorylating): C427_1856, C427_1863.
7. 3-Phospho-D-glyceroyl phosphate <=> 3-Phospho-D-glycerate. ATP + 3-Phospho-D-glycerate <=> ADP + 3-Phospho-D-glyceroyl phosphate (R01512, EC 2.7.2.3). Catalysed by phosphoglycerate kinase: pgk (C427_1513).
8. 3-Phospho-D-glycerate <=> 2-Phospho-D-glycerate. 2-Phospho-D-glycerate <=> 3-Phospho-D-glycerate (R01518, EC 5.4.2.11, 5.4.2.12). Catalysed by 2,3-bisphosphoglycerate-independent phosphoglycerate mutase: C427_4493; 2,3-bisphosphoglycerate-dependent phosphoglycerate mutase: C427_0414.
9. 2-Phospho-D-glycerate <=> Phosphoenolpyruvate. 2-Phospho-D-glycerate <=> Phosphoenolpyruvate + H2O (R00658, EC 4.2.1.11). Catalysed by enolase 1/2/3: eno (C427_1599).
10. Phosphoenolpyruvate <=> Pyruvate. ATP + Pyruvate <=> ADP + Phosphoenolpyruvate (R00200, EC 2.7.1.40). Catalysed by pyruvate kinase: C427_4557.

[Reaction sequence 10]
1. L-Aspartate <=> 4-Phospho-L-aspartate. ATP + L-Aspartate <=> ADP + 4-Phospho-L-aspartate (R00480, EC 2.7.2.4). Catalysed by aspartate kinase: C427_1276; bifunctional aspartokinase / homoserine dehydrogenase 1: C427_0708.
2. 4-Phospho-L-aspartate <=> L-Aspartate 4-semialdehyde. L-Aspartate 4-semialdehyde + Orthophosphate + NADP+ <=> 4-Phospho-L-aspartate + NADPH + H+ (R02291, EC 1.2.1.11). Catalysed by aspartate-semialdehyde dehydrogenase: C427_1426.
3. L-Aspartate 4-semialdehyde <=> (2S,4S)-4-Hydroxy-2,3,4,5-tetrahydrodipicolinate. L-Aspartate 4-semialdehyde + Pyruvate <=> (2S,4S)-4-Hydroxy-2,3,4,5-tetrahydrodipicolinate + H2O (R10147, EC 4.3.3.7). Catalysed by 4-hydroxy-tetrahydrodipicolinate synthase: C427_2521.
4. (2S,4S)-4-Hydroxy-2,3,4,5-tetrahydrodipicolinate <=> 2,3,4,5-Tetrahydrodipicolinate. 2,3,4,5-Tetrahydrodipicolinate + NAD+ + H2O <=> (2S,4S)-4-Hydroxy-2,3,4,5-tetrahydrodipicolinate + NADH + H+ (R04198, EC 1.17.1.8). Catalysed by 4-hydroxy-tetrahydrodipicolinate reductase: C427_3154. Alternatively: 2,3,4,5-Tetrahydrodipicolinate + NADP+ + H2O <=> (2S,4S)-4-Hydroxy-2,3,4,5-tetrahydrodipicolinate + NADPH + H+ (R04199, EC 1.17.1.8). Catalysed by 4-hydroxy-tetrahydrodipicolinate reductase: C427_3154.
5. 2,3,4,5-Tetrahydrodipicolinate <=> N-Succinyl-2-L-amino-6-oxoheptanedioate. Succinyl-CoA + 2,3,4,5-Tetrahydrodipicolinate + H2O <=> CoA + N-Succinyl-2-L-amino-6-oxoheptanedioate (R04365, EC 2.3.1.117). Catalysed by 2,3,4,5-tetrahydropyridine-2,6-dicarboxylate N-succinyltransferase: C427_1360.
6. N-Succinyl-2-L-amino-6-oxoheptanedioate <=> N-Succinyl-LL-2,6-diaminoheptanedioate. N-Succinyl-LL-2,6-diaminoheptanedioate + 2-Oxoglutarate <=> N-Succinyl-2-L-amino-6-oxoheptanedioate + L-Glutamate (R04475, EC 2.6.1.17). Catalysed by acetylornithine/N-succinyldiaminopimelate aminotransferase: argD (C427_5050).
7. N-Succinyl-LL-2,6-diaminoheptanedioate <=> LL-2,6-Diaminoheptanedioate. N-Succinyl-LL-2,6-diaminoheptanedioate + H2O <=> Succinate + LL-2,6-Diaminoheptanedioate (R02734, EC 3.5.1.18). Catalysed by succinyl-diaminopimelate desuccinylase: C427_3200.
8. LL-2,6-Diaminoheptanedioate <=> meso-2,6-Diaminoheptanedioate (R02735, EC 5.1.1.7). Catalysed by diaminopimelate epimerase: dapF (C427_5253).
9. meso-2,6-Diaminoheptanedioate <=> L-Lysine. meso-2,6-Diaminoheptanedioate <=> L-Lysine + CO2 (R00451, EC 4.1.1.20). Catalysed by diaminopimelate decarboxylase: C427_2117, C427_5252.

[Reaction sequence 11]
1. Cob(II)yrinate a,c diamide <=> Adenosyl cobyrinate a,c diamide. 2 ATP + 2 Cob(II)yrinate a,c diamide + [Reduced NADPH---hemoprotein reductase] <=> 2 Triphosphate + 2 Adenosyl cobyrinate a,c diamide + [Oxidized NADPH---hemoprotein reductase] (R12184, EC 2.5.1.17). Catalysed by cob(I)alamin adenosyltransferase: C427_1086.
2. Adenosyl cobyrinate a,c diamide <=> Adenosyl cobyrinate hexaamide. Adenosyl cobyrinate a,c diamide + 4 L-Glutamine + 4 ATP + 4 H2O <=> Adenosyl cobyrinate hexaamide + 4 L-Glutamate + 4 Orthophosphate + 4 ADP (R05225, EC 6.3.5.10). Catalysed by adenosylcobyric acid synthase: C427_1087.
3. Adenosyl cobyrinate hexaamide <=> Adenosyl cobinamide. ATP + Adenosyl cobyrinate hexaamide + (R)-1-Aminopropan-2-ol <=> ADP + Orthophosphate + Adenosyl cobinamide (R07302, EC 6.3.1.10). Catalysed by adenosylcobinamide-phosphate synthase: C427_5117.
4. Adenosyl cobinamide <=> Adenosyl cobinamide phosphate. Adenosyl cobinamide + ATP <=> Adenosyl cobinamide phosphate + ADP (R05221, EC 2.7.1.156). Catalysed by adenosylcobinamide kinase / adenosylcobinamide-phosphate guanylyltransferase: C427_1089. Alternatively: Adenosyl cobinamide + GTP <=> Adenosyl cobinamide phosphate + GDP (R06558, EC 2.7.1.156). Catalysed by adenosylcobinamide kinase / adenosylcobinamide-phosphate guanylyltransferase: C427_1089.
* Alternative to steps 3-4: Adenosyl cobyrinate hexaamide <=> Adenosyl cobinamide phosphate. Adenosyl cobyrinate hexaamide + D-1-Aminopropan-2-ol O-phosphate + ATP <=> Adenosyl cobinamide phosphate + ADP + Orthophosphate (R06529, EC 6.3.1.10). Catalysed by adenosylcobinamide-phosphate synthase: C427_5117.
5. Adenosyl cobinamide phosphate <=> Adenosine-GDP-cobinamide. Adenosyl cobinamide phosphate + GTP <=> Adenosine-GDP-cobinamide + Diphosphate (R05222, EC 2.7.7.62). Catalysed by adenosylcobinamide kinase / adenosylcobinamide-phosphate guanylyltransferase: C427_1089.
6. New starting compound: Dimethylbenzimidazole <=> N1-(5-Phospho-alpha-D-ribosyl)-5,6-dimethylbenzimidazole. Nicotinate D-ribonucleotide + Dimethylbenzimidazole <=> Nicotinate + N1-(5-Phospho-alpha-D-ribosyl)-5,6-dimethylbenzimidazole + H+ (R04148, EC 2.4.2.21). Catalysed by nicotinate-nucleotide--dimethylbenzimidazole phosphoribosyltransferase: C427_1091.
7. N1-(5-Phospho-alpha-D-ribosyl)-5,6-dimethylbenzimidazole <=> alpha-Ribazole. N1-(5-Phospho-alpha-D-ribosyl)-5,6-dimethylbenzimidazole + H2O <=> alpha-Ribazole + Orthophosphate (R04594, EC 3.1.3.73). Catalysed by alpha-ribazole phosphatase: C427_1088.
8. Adenosine-GDP-cobinamide + alpha-Ribazole <=> Cobamide coenzyme. Cobamide coenzyme + GMP <=> Adenosine-GDP-cobinamide + alpha-Ribazole (R05223, EC 2.7.8.26). Catalysed by adenosylcobinamide-GDP ribazoletransferase: C427_1090.

[Reaction sequence 12]
1. GTP <=> 2,5-Diamino-6-(5-phospho-D-ribosylamino)pyrimidin-4(3H)-one. GTP + 4 H2O <=> Formate + 2,5-Diamino-6-(5-phospho-D-ribosylamino)pyrimidin-4(3H)-one + 2 Orthophosphate (R00425, EC 3.5.4.25). Catalysed by GTP cyclohydrolase II: C427_5145.
2. 2,5-Diamino-6-(5-phospho-D-ribosylamino)pyrimidin-4(3H)-one <=> 5-Amino-6-(5'-phosphoribosylamino)uracil. 2,5-Diamino-6-(5-phospho-D-ribosylamino)pyrimidin-4(3H)-one + H2O <=> 5-Amino-6-(5'-phosphoribosylamino)uracil + Ammonia (R03459, EC 3.5.4.26). Catalysed by diaminohydroxyphosphoribosylaminopyrimidine deaminase / 5-amino-6-(5-phosphoribosylamino)uracil reductase: C427_3881.
3. 5-Amino-6-(5'-phosphoribosylamino)uracil <=> 5-Amino-6-(5'-phospho-D-ribitylamino)uracil. 5-Amino-6-(5'-phospho-D-ribitylamino)uracil + NADP+ <=> 5-Amino-6-(5'-phosphoribosylamino)uracil + NADPH + H+ (R03458, EC 1.1.1.193). Catalysed by diaminohydroxyphosphoribosylaminopyrimidine deaminase / 5-amino-6-(5-phosphoribosylamino)uracil reductase: C427_3881.
4. 5-Amino-6-(5'-phospho-D-ribitylamino)uracil <=> 5-Amino-6-(1-D-ribitylamino)uracil. 5-Amino-6-(5'-phospho-D-ribitylamino)uracil + H2O <=> 5-Amino-6-(1-D-ribitylamino)uracil + Orthophosphate (R07280, EC 3.1.3.104). Catalysed by FMN hydrolase / 5-amino-6-(5-phospho-D-ribitylamino)uracil phosphatase: C427_5256.
5. New starting compound: D-Ribulose 5-phosphate <=> L-3,4-Dihydroxybutan-2-one 4-phosphate. D-Ribulose 5-phosphate <=> L-3,4-Dihydroxybutan-2-one 4-phosphate + Formate (R07281, EC 4.1.99.12). Catalysed by 3,4-dihydroxy 2-butanone 4-phosphate synthase: C427_3877.
6. 5-Amino-6-(1-D-ribitylamino)uracil + L-3,4-Dihydroxybutan-2-one 4-phosphate <=> 6,7-Dimethyl-8-(D-ribityl)lumazine. 5-Amino-6-(1-D-ribitylamino)uracil + L-3,4-Dihydroxybutan-2-one 4-phosphate <=> 6,7-Dimethyl-8-(D-ribityl)lumazine + 2 H2O + Orthophosphate (R04457, EC 2.5.1.78). Catalysed by 6,7-dimethyl-8-ribityllumazine synthase: ribH (C427_3876).
7. 6,7-Dimethyl-8-(D-ribityl)lumazine <=> Riboflavin. 2 6,7-Dimethyl-8-(D-ribityl)lumazine <=> Riboflavin + 5-Amino-6-(1-D-ribitylamino)uracil (R00066, EC 2.5.1.9). Catalysed by riboflavin synthase: C427_2684.
8. Riboflavin <=> FMN. ATP + Riboflavin <=> ADP + FMN (R00549, EC 2.7.1.26). Catalysed by riboflavin kinase / FMN adenylyltransferase: C427_1675.
9. FMN <=> FAD. ATP + FMN <=> Diphosphate + FAD (R00161, EC 2.7.7.2). Catalysed by riboflavin kinase / FMN adenylyltransferase: C427_1675.

[Reaction sequence 13]
1. L-Leucine <=> 4-Methyl-2-oxopentanoate. L-Leucine + 2-Oxoglutarate <=> 4-Methyl-2-oxopentanoate + L-Glutamate (R01090, EC 2.6.1.42). Catalysed by branched-chain amino acid aminotransferase: C427_3917.
2. 4-Methyl-2-oxopentanoate + Enzyme N6-(lipoyl)lysine => [Dihydrolipoyllysine-residue (2-methylpropanoyl)transferase] S-(3-methylbutanoyl)dihydrolipoyllysine. 4-Methyl-2-oxopentanoate + Thiamin diphosphate <=> 3-Methyl-1-hydroxybutyl-ThPP + CO2 (R07601, EC 1.2.4.4). Catalysed by 2-oxoisovalerate dehydrogenase E1 component subunit alpha: C427_2947; 2-oxoisovalerate dehydrogenase E1 component subunit beta: bkdA2 (C427_2946); 2-oxoisovalerate dehydrogenase E1 component: C427_1074. Then: 3-Methyl-1-hydroxybutyl-ThPP + Enzyme N6-(lipoyl)lysine <=> [Dihydrolipoyllysine-residue (2-methylpropanoyl)transferase] S-(3-methylbutanoyl)dihydrolipoyllysine + Thiamin diphosphate (R07602, EC 1.2.4.4). Catalysed by 2-oxoisovalerate dehydrogenase E1 component subunit alpha: C427_2947; 2-oxoisovalerate dehydrogenase E1 component subunit beta: bkdA2; 2-oxoisovalerate dehydrogenase E1 component: C427_1074.
3. [Dihydrolipoyllysine-residue (2-methylpropanoyl)transferase] S-(3-methylbutanoyl)dihydrolipoyllysine <=> 3-Methylbutanoyl-CoA + Enzyme N6-(dihydrolipoyl)lysine. 3-Methylbutanoyl-CoA + Enzyme N6-(dihydrolipoyl)lysine <=> CoA + [Dihydrolipoyllysine-residue (2-methylpropanoyl)transferase] S-(3-methylbutanoyl)dihydrolipoyllysine (R04097, EC 2.3.1.168). Catalysed by 2-oxoisovalerate dehydrogenase E2 component (dihydrolipoyl transacylase): C427_2945.
4. Enzyme N6-(dihydrolipoyl)lysine <=> Enzyme N6-(lipoyl)lysine. Reaction R07618 (C427_1450), as in step 6 of reaction sequence 5.
5. From the product of step 3: 3-Methylbutanoyl-CoA <=> 3-Methylcrotonyl-CoA. 3-Methylbutanoyl-CoA + FAD <=> 3-Methylcrotonyl-CoA + FADH2 (R04095, EC 1.3.8.4, 1.3.8.7). Catalysed by acyl-CoA dehydrogenase: C427_0823, C427_1313, C427_2998, C427_3929; isovaleryl-CoA dehydrogenase: C427_4027.
6. 3-Methylcrotonyl-CoA <=> 3-Methylglutaconyl-CoA. ATP + 3-Methylcrotonyl-CoA + HCO3- <=> ADP + Orthophosphate + 3-Methylglutaconyl-CoA (R04138, EC 6.4.1.4). Catalysed by 3-methylcrotonyl-CoA carboxylase alpha subunit: mccA (C427_4030); 3-methylcrotonyl-CoA carboxylase beta subunit: C427_4028.
7. 3-Methylglutaconyl-CoA <=> (S)-3-Hydroxy-3-methylglutaryl-CoA. (S)-3-Hydroxy-3-methylglutaryl-CoA <=> 3-Methylglutaconyl-CoA + H2O (R02085, EC 4.2.1.18). Catalysed by methylglutaconyl-CoA hydratase: C427_4029.
8. (S)-3-Hydroxy-3-methylglutaryl-CoA <=> Acetoacetate. (S)-3-Hydroxy-3-methylglutaryl-CoA <=> Acetyl-CoA + Acetoacetate (R01360, EC 4.1.3.4). Catalysed by hydroxymethylglutaryl-CoA lyase: hmgL1 (C427_4031).

[Reaction sequence 14]
1. D-Glyceraldehyde 3-phosphate + Pyruvate <=> 1-Deoxy-D-xylulose 5-phosphate. Pyruvate + D-Glyceraldehyde 3-phosphate <=> 1-Deoxy-D-xylulose 5-phosphate + CO2 (R05636, EC 2.2.1.7). Catalysed by 1-deoxy-D-xylulose-5-phosphate synthase: C427_3868.
2. 1-Deoxy-D-xylulose 5-phosphate <=> 2-C-Methyl-D-erythritol 4-phosphate. 2-C-Methyl-D-erythritol 4-phosphate + NADP+ <=> 1-Deoxy-D-xylulose 5-phosphate + NADPH + H+ (R05688, EC 1.1.1.267). Catalysed by 1-deoxy-D-xylulose-5-phosphate reductoisomerase: C427_4097.
3. 2-C-Methyl-D-erythritol 4-phosphate <=> 4-(Cytidine 5'-diphospho)-2-C-methyl-D-erythritol. 2-C-Methyl-D-erythritol 4-phosphate + CTP <=> 4-(Cytidine 5'-diphospho)-2-C-methyl-D-erythritol + Diphosphate (R05633, EC 2.7.7.60). Catalysed by 2-C-methyl-D-erythritol 4-phosphate cytidylyltransferase: C427_4952.
4. 4-(Cytidine 5'-diphospho)-2-C-methyl-D-erythritol <=> 2-Phospho-4-(cytidine 5'-diphospho)-2-C-methyl-D-erythritol. 4-(Cytidine 5'-diphospho)-2-C-methyl-D-erythritol + ATP <=> 2-Phospho-4-(cytidine 5'-diphospho)-2-C-methyl-D-erythritol + ADP (R05634, EC 2.7.1.148). Catalysed by 4-diphosphocytidyl-2-C-methyl-D-erythritol kinase: C427_3249.
5. 2-Phospho-4-(cytidine 5'-diphospho)-2-C-methyl-D-erythritol <=> 2-C-Methyl-D-erythritol 2,4-cyclodiphosphate. 2-Phospho-4-(cytidine 5'-diphospho)-2-C-methyl-D-erythritol <=> 2-C-Methyl-D-erythritol 2,4-cyclodiphosphate + CMP (R05637, EC 4.6.1.12). Catalysed by 2-C-methyl-D-erythritol 2,4-cyclodiphosphate synthase: C427_4953.
6. 2-C-Methyl-D-erythritol 2,4-cyclodiphosphate <=> 1-Hydroxy-2-methyl-2-butenyl 4-diphosphate. 2-C-Methyl-D-erythritol 2,4-cyclodiphosphate + 2 Reduced ferredoxin <=> 1-Hydroxy-2-methyl-2-butenyl 4-diphosphate + H2O + 2 Oxidized ferredoxin (R08689, EC 1.17.7.1). Catalysed by (E)-4-hydroxy-3-methylbut-2-enyl-diphosphate synthase: C427_3793. Alternatively: 1-Hydroxy-2-methyl-2-butenyl 4-diphosphate + H2O + Oxidized flavodoxin <=> 2-C-Methyl-D-erythritol 2,4-cyclodiphosphate + Reduced flavodoxin (R10859, EC 1.17.7.3). Catalysed by (E)-4-hydroxy-3-methylbut-2-enyl-diphosphate synthase: C427_3793.
7. 1-Hydroxy-2-methyl-2-butenyl 4-diphosphate <=> Isopentenyl diphosphate. 1-Hydroxy-2-methyl-2-butenyl 4-diphosphate + 2 Reduced ferredoxin + 2 H+ <=> Isopentenyl diphosphate + 2 Oxidized ferredoxin + H2O (R05884, EC 1.17.7.4). Catalysed by 4-hydroxy-3-methylbut-2-en-1-yl diphosphate reductase: ispH (C427_1679).
8. Isopentenyl diphosphate <=> Dimethylallyl diphosphate (R01123, EC 5.3.3.2). Catalysed by isopentenyl-diphosphate Delta-isomerase: C427_1919.

[Reaction sequence 15]
1. Oxaloacetate + Propanoyl-CoA <=> 2-Methylcitrate. 2-Methylcitrate + CoA <=> Propanoyl-CoA + Oxaloacetate + H2O (R00931, EC 2.3.3.5). Catalysed by 2-methylcitrate synthase: C427_2937.
2. 2-Methylcitrate <=> 2-Methyl-trans-aconitate. 2-Methylcitrate <=> 2-Methyl-trans-aconitate + H2O (R11263, EC 4.2.1.117). Catalysed by 2-methylcitrate dehydratase (2-methyl-trans-aconitate forming): C427_2936.
3. 2-Methyl-trans-aconitate <=> (Z)-But-2-ene-1,2,3-tricarboxylate (R11264, EC 5.3.3.-). Catalysed by 2-methylaconitate isomerase: prpF (C427_2935).
* Alternative to steps 2-3: 2-Methylcitrate <=> (Z)-But-2-ene-1,2,3-tricarboxylate. 2-Methylcitrate <=> (Z)-But-2-ene-1,2,3-tricarboxylate + H2O (R04424, EC 4.2.1.79). Catalysed by 2-methylcitrate dehydratase: prpD (C427_2876).
4. (Z)-But-2-ene-1,2,3-tricarboxylate <=> (2S,3R)-3-Hydroxybutane-1,2,3-tricarboxylate. (2S,3R)-3-Hydroxybutane-1,2,3-tricarboxylate <=> (Z)-But-2-ene-1,2,3-tricarboxylate + H2O (R04425, EC 4.2.1.99). Catalysed by aconitate hydratase 2 / 2-methylisocitrate dehydratase: C427_1272, C427_1273; aconitate hydratase A / 2-methylisocitrate dehydratase: C427_2300.
5. (2S,3R)-3-Hydroxybutane-1,2,3-tricarboxylate <=> Succinate. (2S,3R)-3-Hydroxybutane-1,2,3-tricarboxylate <=> Pyruvate + Succinate (R00409, EC 4.1.3.30). Catalysed by isocitrate/methylisocitrate lyase: C427_4152; methylisocitrate lyase: prpB (C427_2938).
6. Succinate <=> Fumarate. Reaction R02164 (sdhA, C427_2226, C427_2223, C427_2224), as in step 8 of reaction sequence 5.
7. Fumarate <=> (S)-Malate. Reaction R01082 (C427_3278, C427_2875, C427_4592), as in step 9 of reaction sequence 5.
8. (S)-Malate <=> Oxaloacetate. Reaction R00342 (C427_5153), as in step 10 of reaction sequence 5.

[Reaction sequence 16]
1. ADP <=> dADP. dADP + Thioredoxin disulfide + H2O <=> Thioredoxin + ADP (R02017, EC 1.17.4.1). Catalysed by ribonucleoside-diphosphate reductase alpha chain: C427_2525; ribonucleoside-diphosphate reductase beta chain: nrdB (C427_2524).
2. dADP <=> dATP. ATP + dADP <=> ADP + dATP (R01137, EC 2.7.4.6). Catalysed by nucleoside-diphosphate kinase: ndk (C427_3797).
3. New starting compound: GDP <=> dGDP. dGDP + Thioredoxin disulfide + H2O <=> GDP + Thioredoxin (R02019, EC 1.17.4.1). Catalysed by ribonucleoside-diphosphate reductase alpha chain: C427_2525; ribonucleoside-diphosphate reductase beta chain: nrdB.
4. dGDP <=> dGTP. ATP + dGDP <=> ADP + dGTP (R01857, EC 2.7.4.6). Catalysed by nucleoside-diphosphate kinase: ndk.
5. New starting compound: CDP <=> dCDP. dCDP + Thioredoxin disulfide + H2O <=> Thioredoxin + CDP (R02024, EC 1.17.4.1). Catalysed by ribonucleoside-diphosphate reductase alpha chain: C427_2525; ribonucleoside-diphosphate reductase beta chain: nrdB.
6. dCDP <=> dCTP. ATP + dCDP <=> ADP + dCTP (R02326, EC 2.7.4.6). Catalysed by nucleoside-diphosphate kinase: ndk.
7. New starting compound: UDP <=> dUDP. dUDP + Thioredoxin disulfide + H2O <=> Thioredoxin + UDP (R02018, EC 1.17.4.1). Catalysed by ribonucleoside-diphosphate reductase alpha chain: C427_2525; ribonucleoside-diphosphate reductase beta chain: nrdB.
8. dUDP <=> dUTP. ATP + dUDP <=> ADP + dUTP (R02331, EC 2.7.4.6). Catalysed by nucleoside-diphosphate kinase: ndk.

[Reaction sequence 17]
1. Oxaloacetate <=> Phosphoenolpyruvate. ATP + Oxaloacetate <=> ADP + Phosphoenolpyruvate + CO2 (R00341, EC 4.1.1.49). Catalysed by phosphoenolpyruvate carboxykinase (ATP): pckA (C427_1242).
2. Phosphoenolpyruvate <=> 2-Phospho-D-glycerate. Reaction R00658 (eno), as in step 9 of reaction sequence 9.
3. 2-Phospho-D-glycerate <=> 3-Phospho-D-glycerate. Reaction R01518 (C427_4493, C427_0414), as in step 8 of reaction sequence 9.
4. 3-Phospho-D-glycerate <=> 3-Phospho-D-glyceroyl phosphate. Reaction R01512 (pgk), as in step 7 of reaction sequence 9.
5. 3-Phospho-D-glyceroyl phosphate <=> D-Glyceraldehyde 3-phosphate. Reaction R01061 (C427_1856, C427_1863), as in step 6 of reaction sequence 9.
6. D-Glyceraldehyde 3-phosphate <=> Glycerone phosphate. Reaction R01015 (C427_3463), as in step 5 of reaction sequence 9.
7. Glycerone phosphate + D-Glyceraldehyde 3-phosphate <=> D-Fructose 1,6-bisphosphate. Reaction R01068 (C427_1514), as in step 4 of reaction sequence 9.
8. D-Fructose 1,6-bisphosphate <=> D-Fructose 6-phosphate. D-Fructose 1,6-bisphosphate + H2O <=> D-Fructose 6-phosphate + Orthophosphate (R00762, EC 3.1.3.11). Catalysed by fructose-1,6-bisphosphatase I: C427_5274.

[Reaction sequence 18]
1. Phosphoenolpyruvate + D-Erythrose 4-phosphate <=> 2-Dehydro-3-deoxy-D-arabino-heptonate 7-phosphate. Phosphoenolpyruvate + D-Erythrose 4-phosphate + H2O <=> 2-Dehydro-3-deoxy-D-arabino-heptonate 7-phosphate + Orthophosphate (R01826, EC 2.5.1.54). Catalysed by 3-deoxy-7-phosphoheptulonate synthase: C427_2211, C427_3227.
2. 2-Dehydro-3-deoxy-D-arabino-heptonate 7-phosphate <=> 3-Dehydroquinate. 2-Dehydro-3-deoxy-D-arabino-heptonate 7-phosphate <=> 3-Dehydroquinate + Orthophosphate (R03083, EC 4.2.3.4). Catalysed by 3-dehydroquinate synthase: C427_5041.
3. 3-Dehydroquinate <=> 3-Dehydroshikimate. 3-Dehydroquinate <=> 3-Dehydroshikimate + H2O (R03084, EC 4.2.1.10). Catalysed by 3-dehydroquinate dehydratase II: C427_0151.
4. 3-Dehydroshikimate <=> Shikimate. Shikimate + NADP+ <=> 3-Dehydroshikimate + NADPH + H+ (R02413, EC 1.1.1.25). Catalysed by shikimate dehydrogenase: aroE (C427_0027).
5. Shikimate <=> Shikimate 3-phosphate. ATP + Shikimate <=> ADP + Shikimate 3-phosphate (R02412, EC 2.7.1.71). Catalysed by shikimate kinase: C427_5040.
6. Shikimate 3-phosphate <=> 5-O-(1-Carboxyvinyl)-3-phosphoshikimate. Phosphoenolpyruvate + Shikimate 3-phosphate <=> Orthophosphate + 5-O-(1-Carboxyvinyl)-3-phosphoshikimate (R03460, EC 2.5.1.19). Catalysed by 3-phosphoshikimate 1-carboxyvinyltransferase: C427_2531.
7. 5-O-(1-Carboxyvinyl)-3-phosphoshikimate <=> Chorismate. 5-O-(1-Carboxyvinyl)-3-phosphoshikimate <=> Chorismate + Orthophosphate (R01714, EC 4.2.3.5). Catalysed by chorismate synthase: C427_3545.

[Reaction sequence 19]
1. D-Erythrose 4-phosphate <=> 4-Phospho-D-erythronate. D-Erythrose 4-phosphate + NAD+ + H2O <=> 4-Phospho-D-erythronate + NADH + H+ (R01825, EC 1.2.1.72). Catalysed by D-erythrose 4-phosphate dehydrogenase: C427_1512.
2. 4-Phospho-D-erythronate <=> 2-Oxo-3-hydroxy-4-phosphobutanoate. 4-Phospho-D-erythronate + NAD+ <=> 2-Oxo-3-hydroxy-4-phosphobutanoate + NADH + H+ (R04210, EC 1.1.1.290). Catalysed by erythronate-4-phosphate dehydrogenase: C427_1425.
3. 2-Oxo-3-hydroxy-4-phosphobutanoate <=> O-Phospho-4-hydroxy-L-threonine. O-Phospho-4-hydroxy-L-threonine + 2-Oxoglutarate <=> 2-Oxo-3-hydroxy-4-phosphobutanoate + L-Glutamate (R05085, EC 2.6.1.52). Catalysed by phosphoserine aminotransferase: C427_0844, C427_2530.
4. O-Phospho-4-hydroxy-L-threonine <=> 2-Amino-3-oxo-4-phosphonooxybutyrate. O-Phospho-4-hydroxy-L-threonine + NAD+ <=> 2-Amino-3-oxo-4-phosphonooxybutyrate + NADH + H+ (R05681, EC 1.1.1.262). Catalysed by 4-hydroxythreonine-4-phosphate dehydrogenase: C427_0980.
5. 2-Amino-3-oxo-4-phosphonooxybutyrate <=> 3-Amino-2-oxopropyl phosphate. 2-Amino-3-oxo-4-phosphonooxybutyrate <=> 3-Amino-2-oxopropyl phosphate + CO2 (R07406, EC 1.1.1.262). Catalysed by 4-hydroxythreonine-4-phosphate dehydrogenase: C427_0980.
6. 3-Amino-2-oxopropyl phosphate <=> Pyridoxine phosphate. 3-Amino-2-oxopropyl phosphate + 1-Deoxy-D-xylulose 5-phosphate <=> Pyridoxine phosphate + Orthophosphate + 2 H2O (R05838, EC 2.6.99.2). Catalysed by pyridoxine 5-phosphate synthase: C427_0860.
7. Pyridoxine phosphate <=> Pyridoxal phosphate. Pyridoxine phosphate + Oxygen <=> Hydrogen peroxide + Pyridoxal phosphate (R00278, EC 1.4.3.5). Catalysed by pyridoxamine 5'-phosphate oxidase: C427_3105, pdxH (C427_3816).

[Reaction sequence 20]
1. D-Fructose 6-phosphate <=> D-Glucosamine 6-phosphate. L-Glutamine + D-Fructose 6-phosphate <=> L-Glutamate + D-Glucosamine 6-phosphate (R00768, EC 2.6.1.16). Catalysed by glutamine---fructose-6-phosphate transaminase (isomerizing): C427_0581, C427_4378.
2. D-Glucosamine 6-phosphate <=> alpha-D-Glucosamine 1-phosphate. alpha-D-Glucosamine 1-phosphate <=> D-Glucosamine 6-phosphate (R02060, EC 5.4.2.10). Catalysed by phosphoglucosamine mutase: glmM (C427_3464).
3. alpha-D-Glucosamine 1-phosphate <=> N-Acetyl-alpha-D-glucosamine 1-phosphate. Acetyl-CoA + alpha-D-Glucosamine 1-phosphate <=> CoA + N-Acetyl-alpha-D-glucosamine 1-phosphate (R05332, EC 2.3.1.157). Catalysed by bifunctional UDP-N-acetylglucosamine pyrophosphorylase / glucosamine-1-phosphate N-acetyltransferase: C427_0583.

The pathway described above: Metabolic pathways - Paraglaciecola psychrophila
KEGG pathway gps01100
